D-Glutamine and D-glutamate metabolism in an organism or community that the file does not name
Subsystem of BIN_15_SEED_model (celawson87/reverseEcology), a genome-scale metabolic model of an organism or community that the file does not name. It holds 3 reactions and 3 genes.
The model file names no subsystems; reactions are grouped by the subsystem or pathway that their identifiers have in BiGG, VMH, KEGG or MetaCyc, so a group may be only a fragment of its pathway.

1. L-Glutamate racemase (rxn00193_c0), EC 5.1.1.3
   L-Glutamate <-> D-Glutamate  (cytosol_0)
   Genes: kb|g.261670.CDS.1668

2. UDP-N-acetylmuramoyl-L-alanine:D-glutamate ligase(ADP-forming) (rxn02008_c0), EC 6.3.2.9
   UDP-N-acetylmuramoyl-L-alanine + D-Glutamate + ATP -> H+ + Phosphate + UDP-N-acetylmuramoyl-L-alanyl-D-glutamate + ADP  (cytosol_0)
   Genes: kb|g.261670.CDS.997

3. UDP-N-acetylmuramate:L-alanine ligase (ADP-forming) (rxn02286_c0), EC 6.3.2.8
   UDP-MurNAc + ATP + L-Alanine -> UDP-N-acetylmuramoyl-L-alanine + H+ + Phosphate + ADP  (cytosol_0)
   Genes: kb|g.261670.CDS.999

Genes: kb|g.261670.CDS.1668, kb|g.261670.CDS.999, kb|g.261670.CDS.997